A KEGG organism pathway
Organism: Candidatus Nucleicultrix amoebiphila (Prokaryotes > Bacteria > Alphaproteobacteria > Nucleicultrix)
The steps and any description are KEGG's general ones. This genome's genes are matched to them by orthology.

Reactions
Hydrogen sulfide => L-Cysteine. O-Acetyl-L-serine + Hydrogen sulfide <=> L-Cysteine + Acetate (R00897, EC 2.5.1.47). Catalysed by cysteine synthase: GQ61_02345.

Name of this pathway: Sulfur cycle - Candidatus Nucleicultrix amoebiphila
KEGG pathway naf01320
Class: Pathway map

Sulfur is one of the six most common chemical elements CHNOPS that constitute living organisms. This map shows a biogeochemical cycle of sulfur compounds and how different microorganisms are responsible for chemical transformations under different environments including atmospheric, hydrospheric and lithospheric environments. Details of chemical reactions and responsible enzymes are shown in map00920 for Sulfur metabolism. Here chemical transformations are represented by KEGG modules, including sulfur reduction from elemental sulfur to hydrogen sulfide by sulfur-reducing bacteria and archaea, sulfide oxidation from hydrogen sulfide to elemental sulfur by sulfur-oxidizing phototrophs, sulfur oxidataion from thiosulfate to sulfate by sulfur-oxidizing chemotrophs, dissimilatory sulfate reduction by sulfate-reducing bacteria and archaea, and assimilatory sulfate reduction by both prokaryotes and eukaryotes excluding animals.
